Transport, Outer Membrane Porin in an organism or community that the file does not name
Subsystem of SRR9205593.asm1 (Gibbons-Lab/2021_microbiome_course_data), a genome-scale metabolic model of an organism or community that the file does not name. It holds 82 reactions and 5 genes.
The model file names no subsystems; reactions are grouped by the subsystem or pathway that their identifiers have in BiGG, VMH, KEGG or MetaCyc, so a group may be only a fragment of its pathway.

1. 3AMP transport via diffusion (extracellular to periplasm)
   3 AMP [extracellular space] <-> 3 AMP [periplasm]
   MetaNetX MNXR94857

2. 3CMP transport via diffusion (extracellular to periplasm)
   3 CMP [extracellular space] <-> 3 CMP [periplasm]
   MetaNetX MNXR94861

3. N-Acetyl-D-glucosamine transport via diffusion (extracellular to periplasm)
   N-Acetyl-D-glucosamine [extracellular space] <-> N-Acetyl-D-glucosamine [periplasm]
   MetaNetX MNXR95252

4. Adenine transport via diffusion (extracellular to periplasm)
   Adenine [extracellular space] <-> Adenine [periplasm]
   MetaNetX MNXR95445

5. AEP transport via diffusion extracellular to periplasm
   2-Aminoethylphosphonate [extracellular space] <-> 2-Aminoethylphosphonate [periplasm]
   MetaNetX MNXR95499

6. D-alanyl-D-alanine (DalaDala) transport via diffusion (extracellular to periplasm)
   D-Alanyl-D-alanine [extracellular space] <-> D-Alanyl-D-alanine [periplasm]
   MetaNetX MNXR95679

7. L-alanine transport via diffusion (extracellular to periplasm)
   L-Alanine [extracellular space] <-> L-Alanine [periplasm]
   MetaNetX MNXR95706

8. L-arginine transport via diffusion (extracellular to periplasm)
   L-Arginine [extracellular space] <-> L-Arginine [periplasm]
   Rhea 32143, 32144; MetaNetX MNXR95951

9. L-asparagine transport via diffusion (extracellular to periplasm)
   L-Asparagine [extracellular space] <-> L-Asparagine [periplasm]
   MetaNetX MNXR96069

10. Arsenite transport via diffusion (extracellular to periplasm)
   Arsenite [extracellular space] <-> Arsenite [periplasm]
   MetaNetX MNXR96073

11. Butyrate transport via diffusion (extracellular to periplasm)
   Butyrate (n-C4:0) [extracellular space] <-> Butyrate (n-C4:0) [periplasm]
   MetaNetX MNXR96352

12. Cadmium (Cd+2) transport via diffusion (extracellular to periplasm)
   Cadmium [extracellular space] <-> Cadmium [periplasm]
   Rhea 28707, 28708; MetaNetX MNXR96499

13. Choline transport via diffusion (extracellular to periplasm)
   Choline [extracellular space] <-> Choline [periplasm]
   Rhea 32751, 32752; MetaNetX MNXR96693

14. Cellobiose transport transport via diffusion extracellular to periplasm
   Cellobiose [extracellular space] <-> Cellobiose [periplasm]
   MetaNetX MNXR96760

15. Chloramphenicol transport via diffusion (extracellular to periplasm)
   Chloramphenicol [extracellular space] <-> Chloramphenicol [periplasm]
   Rhea 35287, 35288; MetaNetX MNXR96808

16. CO2 transport via diffusion (extracellular to periplasm)
   CO2 [extracellular space] <-> CO2 [periplasm]
   Genes: none (spontaneous)
   MetaNetX MNXR96810

17. L-carnitine transport via diffusion (extracellular to periplasm)
   L-Carnitine [extracellular space] <-> L-Carnitine [periplasm]
   Rhea 34959, 34960; MetaNetX MNXR96906

18. Cyanide transport via diffusion (extracellular to periplasm)
   Hydrogen cyanide [extracellular space] <-> Hydrogen cyanide [periplasm]
   MetaNetX MNXR96957

19. D-Alanine transport via diffusion (extracellular to periplasm)
   D-Alanine [extracellular space] <-> D-Alanine [periplasm]
   MetaNetX MNXR95702

20. DAMP transport via diffusion (extracellular to periplasm)
   DAMP [extracellular space] <-> DAMP [periplasm]
   MetaNetX MNXR97136

21. 1,5-Diaminopentane transport via diffusion (extracellular to periplasm)
   1,5-Diaminopentane [extracellular space] <-> 1,5-Diaminopentane [periplasm]
   MetaNetX MNXR97147

22. Decanoate transport via diffusion (extracellular to periplasm)
   Decanoate (n-C10:0) [extracellular space] <-> Decanoate (n-C10:0) [periplasm]
   MetaNetX MNXR97181

23. DCMP transport via diffusion (extracellular to periplasm)
   DCMP [extracellular space] <-> DCMP [periplasm]
   MetaNetX MNXR97186

24. DGMP transport via diffusion (extracellular to periplasm)
   DGMP [extracellular space] <-> DGMP [periplasm]
   MetaNetX MNXR97322

25. DIMP transport via diffusion (extracellular to periplasm)
   DIMP C10H12N4O7P [extracellular space] <-> DIMP C10H12N4O7P [periplasm]
   MetaNetX MNXR97463

26. Doxorubicin transport via diffusion (extracellular to periplasm)
   Doxorubicin [extracellular space] <-> Doxorubicin [periplasm]
   Rhea 35079, 35080; MetaNetX MNXR97760

27. Deoxyribose transport via diffusion extracellular to periplasm
   Deoxyribose [extracellular space] <-> Deoxyribose [periplasm]
   MetaNetX MNXR97783

28. DTMP transport via diffusion (extracellular to periplasm)
   DTMP [extracellular space] <-> DTMP [periplasm]
   MetaNetX MNXR97806

29. DUMP transport via diffusion (extracellular to periplasm)
   DUMP [extracellular space] <-> DUMP [periplasm]
   MetaNetX MNXR97813

30. D-lactate transport via diffusion (extracellular to periplasm)
   D-Lactate [extracellular space] <-> D-Lactate [periplasm]
   MetaNetX MNXR97840

31. Iron (II) transport via diffusion (extracellular to periplasm)
   Fe2+ [extracellular space] <-> Fe2+ [periplasm]
   Genes: k141_100_100
   Rhea 28486, 28487; MetaNetX MNXR99505

32. D-fructose transport via diffusion (extracellular to periplasm)
   D-Fructose [extracellular space] <-> D-Fructose [periplasm]
   MetaNetX MNXR99663

33. L-fucose transport via diffusion (extracellular to periplasm)
   L-Fucose [extracellular space] <-> L-Fucose [periplasm]
   MetaNetX MNXR99704

34. Fusidic acid transport via diffusion (extracellular to periplasm)
   Fusidic acid [extracellular space] <-> Fusidic acid [periplasm]
   Rhea 35103, 35104; MetaNetX MNXR99717

35. Beta D-galactose transport via diffusion (extracellular to periplasm)
   Beta D-Galactose [extracellular space] <-> Beta D-Galactose [periplasm]
   MetaNetX MNXR99953

36. D-galactarte transport via diffusion (extracellular to periplasm)
   D-Galactarate [extracellular space] <-> D-Galactarate [periplasm]
   Rhea 28478, 28479; MetaNetX MNXR99963

37. L-glutamine transport via diffusion (extracellular to periplasm)
   L-Glutamine [extracellular space] <-> L-Glutamine [periplasm]
   MetaNetX MNXR100259

38. L-glutamate transport via diffusion (extracellular to periplasm)
   L-Glutamate [extracellular space] <-> L-Glutamate [periplasm]
   MetaNetX MNXR100301

39. Glycolate transport via diffusion (extracellular to periplasm)
   Glycolate [extracellular space] <-> Glycolate [periplasm]
   Rhea 29447, 29448; MetaNetX MNXR100333

40. Hydrogen peroxide transport via diffusion (external)
   Hydrogen peroxide [extracellular space] <-> Hydrogen peroxide [periplasm]
   Genes: none (spontaneous)
   MetaNetX MNXR98640

41. H2O transport via diffusion (extracellular to periplasm)
   H2O [extracellular space] <-> H2O [periplasm]
   Genes: none (spontaneous)
   Rhea 29667, 29668; MetaNetX MNXR98641

42. H2s transport via diffusion (extracellular to periplasm)
   Hydrogen sulfide [extracellular space] <-> Hydrogen sulfide [periplasm]
   MetaNetX MNXR100494

43. Hydrogen transport via diffusion (extracellular to periplasm)
   Hydrogen [extracellular space] <-> Hydrogen [periplasm]
   Genes: k141_82_17 and k141_82_19
   MetaNetX MNXR100495

44. L-histidine transport via diffusion (extracellular to periplasm)
   L-Histidine [extracellular space] <-> L-Histidine [periplasm]
   MetaNetX MNXR100649

45. Hexanoate transport via diffusion (extracellular to periplasm)
   Hexanoate (n-C6:0) [extracellular space] <-> Hexanoate (n-C6:0) [periplasm]
   MetaNetX MNXR100750

46. L-isoleucine transport via diffusion (extracellular to periplasm)
   L-Isoleucine [extracellular space] <-> L-Isoleucine [periplasm]
   MetaNetX MNXR100824

47. Indole transport via diffusion (extracellular to periplasm)
   Indole [extracellular space] <-> Indole [periplasm]
   MetaNetX MNXR100836

48. L-alanyl-D-glutamate transport via diffusion (extracellular to periplasm)
   L-alanine-D-glutamate [extracellular space] <-> L-alanine-D-glutamate [periplasm]
   Rhea 35127, 35128; MetaNetX MNXR101003

49. L-alanyl-L-glutamate transport via diffusion (extracellular to periplasm)
   L-alanine-L-glutamate [extracellular space] <-> L-alanine-L-glutamate [periplasm]
   Rhea 35135, 35136; MetaNetX MNXR101005

50. L-Lyxose transport via diffusion (extracellular to periplasm)
   L-Lyxose [extracellular space] <-> L-Lyxose [periplasm]
   MetaNetX MNXR101272

51. L-lactate transport via diffusion (extracellular to periplasm)
   L-Lactate [extracellular space] <-> L-Lactate [periplasm]
   Rhea 34987, 34988; MetaNetX MNXR100999

52. D-mannose transport via diffusion (extracellular to periplasm)
   D-Mannose [extracellular space] <-> D-Mannose [periplasm]
   MetaNetX MNXR101402

53. Methanol transport via diffusion (extracellular to periplasm)
   Methanol [extracellular space] <-> Methanol [periplasm]
   Genes: none (spontaneous)
   Rhea 34871, 34872; MetaNetX MNXR101464

54. L-methionine transport via diffusion (extracellular to periplasm)
   L-Methionine [extracellular space] <-> L-Methionine [periplasm]
   MetaNetX MNXR101493

55. Magnesium (Mg+2) transport via diffusion (extracellular to periplasm)
   Magnesium [extracellular space] <-> Magnesium [periplasm]
   Genes: k141_20_24
   Rhea 29827, 29828; MetaNetX MNXR101507

56. Ammonia transport via diffusion (extracellular to periplasm)
   Ammonium [extracellular space] <-> Ammonium [periplasm]
   Genes: none (spontaneous)
   Rhea 28747, 28748; MetaNetX MNXR101950

57. Nitrite transport via diffusion (extracellular to periplasm)
   Nitrite [extracellular space] <-> Nitrite [periplasm]
   Rhea 28983, 28984; MetaNetX MNXR101912

58. Nitrate transport via diffusion (extracellular to periplasm)
   Nitrate [extracellular space] <-> Nitrate [periplasm]
   Rhea 34923, 34924; MetaNetX MNXR101992

59. Oxygen transport via diffusion (extracellular to periplasm)
   O2 [extracellular space] <-> O2 [periplasm]
   Genes: none (spontaneous)
   MetaNetX MNXR102090

60. Octanoate transport via diffusion (extracellular to periplasm)
   Octanoate (n-C8:0) [extracellular space] <-> Octanoate (n-C8:0) [periplasm]
   Rhea 29759, 29760; MetaNetX MNXR99126

61. Phenethylacetaldehyde transport via diffusion (extracellular to periplasm)
   Phenylacetaldehyde [extracellular space] <-> Phenylacetaldehyde [periplasm]
   MetaNetX MNXR102312

62. Phenethylamine transport via diffusion (extracellular to periplasm)
   Phenethylamine [extracellular space] <-> Phenethylamine [periplasm]
   Rhea 29743, 29744; MetaNetX MNXR102462

63. L-Prolinylglycine transport via diffusion (extracellular to periplasm)
   L-Prolinylglycine [extracellular space] <-> L-Prolinylglycine [periplasm]
   MetaNetX MNXR103191

64. L-proline transport via diffusion (extracellular to periplasm)
   L-Proline [extracellular space] <-> L-Proline [periplasm]
   MetaNetX MNXR103213

65. Ribose transport via diffusion (extracellular to periplasm)
   D-Ribose [extracellular space] <-> D-Ribose [periplasm]
   MetaNetX MNXR104036

66. L-rhamnose transport via diffusion (extracellular to periplasm)
   L-Rhamnose [extracellular space] <-> L-Rhamnose [periplasm]
   Rhea 34995, 34996; MetaNetX MNXR104042

67. Selenate transport via diffusion (extracellular to periplasm)
   Selenate [extracellular space] <-> Selenate [periplasm]
   Rhea 34887, 34888; MetaNetX MNXR104327

68. L-serine transport via diffusion (extracellular to periplasm)
   L-Serine [extracellular space] <-> L-Serine [periplasm]
   Rhea 35031, 35032; MetaNetX MNXR104354

69. Selenite transport via diffusion (extracellular to periplasm)
   Selenite [extracellular space] <-> Selenite [periplasm]
   Rhea 34891, 34892; MetaNetX MNXR104325

70. Sulfite transport via diffusion (extracellular to periplasm)
   Sulfite [extracellular space] <-> Sulfite [periplasm]
   MetaNetX MNXR104460

71. Sulfate transport via diffusion (extracellular to periplasm)
   Sulfate [extracellular space] <-> Sulfate [periplasm]
   Genes: k141_67_177
   Rhea 34983, 34984; MetaNetX MNXR104469

72. Sucrose transport transport via diffusion (extracellular to periplasm)
   Sucrose [extracellular space] <-> Sucrose [periplasm]
   MetaNetX MNXR104641

73. Thiocyanate transport via diffusion (extracellular to periplasm)
   Thiocyanate [extracellular space] <-> Thiocyanate [periplasm]
   MetaNetX MNXR104749

74. L-threonine transport via diffusion (extracellular to periplasm)
   L-Threonine [extracellular space] <-> L-Threonine [periplasm]
   Rhea 35019, 35020; MetaNetX MNXR104852

75. Trehalose transport via diffusion (extracellular to periplasm)
   Trehalose [extracellular space] <-> Trehalose [periplasm]
   Rhea 17629, 17630; MetaNetX MNXR104933

76. Thiosulfate transport via diffusion (extracellular to periplasm)
   Thiosulfate [extracellular space] <-> Thiosulfate [periplasm]
   Rhea 32807, 32808; MetaNetX MNXR104966

77. Tetracycline transport via diffusion (extracellular to periplasm)
   Tetracycline [extracellular space] <-> Tetracycline [periplasm]
   Rhea 35239, 35240; MetaNetX MNXR104976

78. UDP-D-glucuronate transport via diffusion (extracellular to periplasm)
   UDP-D-glucuronate [extracellular space] <-> UDP-D-glucuronate [periplasm]
   MetaNetX MNXR105066

79. Uric acid transport
   Urate [extracellular space] <-> Urate [periplasm]

80. L-valine transport via diffusion (extracellular to periplasm)
   L-Valine [extracellular space] <-> L-Valine [periplasm]
   Rhea 29703, 29704; MetaNetX MNXR105190

81. XMP transport via diffusion (extracellular to periplasm)
   Xanthosine 5'-phosphate [extracellular space] <-> Xanthosine 5'-phosphate [periplasm]
   MetaNetX MNXR105231

82. D-xylose transport via diffusion (extracellular to periplasm)
   D-Xylose [extracellular space] <-> D-Xylose [periplasm]
   MetaNetX MNXR105270

Genes: k141_100_100, k141_82_17, k141_82_19, k141_20_24, k141_67_177